A KEGG organism pathway
Organism: Ralstonia solanacearum UY031 (Prokaryotes > Bacteria > Betaproteobacteria > Ralstonia)
Projected from a reference pathway through KEGG orthologs, so not all of it need apply to this organism.
Only part of this genome's gene assignments is listed here.

## Reaction sequence 1
Step 1: 3-Phospho-D-glycerate <=> 3-Phosphonooxypyruvate. 3-Phospho-D-glycerate + NAD+ <=> 3-Phosphonooxypyruvate + NADH + H+ (R01513, EC 1.1.1.95). Catalysed by D-3-phosphoglycerate dehydrogenase / 2-oxoglutarate reductase: RSUY_00200.
Step 2: 3-Phosphonooxypyruvate <=> O-Phospho-L-serine. O-Phospho-L-serine + 2-Oxoglutarate <=> 3-Phosphonooxypyruvate + L-Glutamate (R04173, EC 2.6.1.52). Catalysed by phosphoserine aminotransferase: serC (RSUY_11010).
Step 3: O-Phospho-L-serine => L-Serine. O-Phospho-L-serine + H2O <=> L-Serine + Orthophosphate (R00582, EC 3.1.3.3). Catalysed by phosphoserine phosphatase: serB (RSUY_20660).

## Reaction sequence 2 (genes listed for only part of it)
Step 1: L-Aspartate => 4-Phospho-L-aspartate. Reaction R00480.
Step 2: 4-Phospho-L-aspartate => L-Aspartate 4-semialdehyde. L-Aspartate 4-semialdehyde + Orthophosphate + NADP+ <=> 4-Phospho-L-aspartate + NADPH + H+ (R02291, EC 1.2.1.11). Catalysed by aspartate-semialdehyde dehydrogenase: asd (RSUY_22940).
Step 3: L-Aspartate 4-semialdehyde <=> L-Homoserine. L-Homoserine + NAD+ <=> L-Aspartate 4-semialdehyde + NADH + H+ (R01773, EC 1.1.1.3). Catalysed by homoserine dehydrogenase: hom (RSUY_17650). Alternatively: L-Homoserine + NADP+ <=> L-Aspartate 4-semialdehyde + NADPH + H+ (R01775, EC 1.1.1.3). Catalysed by homoserine dehydrogenase: hom.
Step 4: L-Homoserine => O-Phospho-L-homoserine. Reaction R01771.
Step 5: O-Phospho-L-homoserine => L-Threonine. O-Phospho-L-homoserine + H2O <=> L-Threonine + Orthophosphate (R01466, EC 4.2.3.1). Catalysed by threonine synthase: thrC (RSUY_17660).

## Reaction sequence 3 (genes listed for only part of it)
Step 1: Glycine + Lipoylprotein => [Protein]-S8-aminomethyldihydrolipoyllysine + CO2. Reaction R03425.
Step 2: [Protein]-S8-aminomethyldihydrolipoyllysine + Tetrahydrofolate <=> Dihydrolipoylprotein + 5,10-Methylenetetrahydrofolate + Ammonia (R04125, EC 2.1.2.10). Catalysed by glycine cleavage system T protein (aminomethyltransferase): gcvT (RSUY_02010).
Step 3: Dihydrolipoylprotein => Lipoylprotein. Dihydrolipoylprotein + NAD+ <=> Lipoylprotein + NADH + H+ (R03815, EC 1.8.1.4). Catalysed by dihydrolipoyl dehydrogenase: lpd (RSUY_17070), lpdA (RSUY_21070).
Step 4: From the substrate of step 2: Glycine + Tetrahydrofolate => Ammonia + 5,10-Methylenetetrahydrofolate. Glycine + Tetrahydrofolate + NAD+ <=> 5,10-Methylenetetrahydrofolate + Ammonia + CO2 + NADH + H+ (R01221, EC 1.4.1.27). Catalysed by dihydrolipoyl dehydrogenase: lpd, lpdA; glycine cleavage system T protein (aminomethyltransferase): gcvT.

## Further reactions
* L-Serine => Pyruvate. L-Serine <=> Pyruvate + Ammonia (R00220, EC 4.3.1.17, 4.3.1.19). Catalysed by L-serine dehydratase: sdaA (RSUY_01980); threonine dehydratase: ilvA (RSUY_28200).
* L-Threonine <=> Glycine. L-Threonine <=> Glycine + Acetaldehyde (R00751, EC 4.1.2.48). Catalysed by threonine aldolase: ltaE_1 (RSUY_10260), ltaE_2 (RSUY_28480).
* Glycine <=> L-Allothreonine. L-Allothreonine <=> Glycine + Acetaldehyde (R06171, EC 4.1.2.48). Catalysed by threonine aldolase: ltaE_1, ltaE_2.
* L-Allothreonine => L-2-Amino-3-oxobutanoic acid. L-Allothreonine + NADP+ <=> L-2-Amino-3-oxobutanoic acid + NADPH + H+ (R10851, EC 1.1.1.381). Catalysed by 3-hydroxy acid dehydrogenase / malonic semialdehyde reductase: ydfG_1 (RSUY_09480).
* L-Threonine => 2-Oxobutanoate. L-Threonine <=> 2-Oxobutanoate + Ammonia (R00996, EC 4.3.1.19). Catalysed by threonine dehydratase: ilvA.
* L-Serine => Phosphatidylserine. CDP-diacylglycerol + L-Serine <=> CMP + Phosphatidylserine (R01800, EC 2.7.8.8). Catalysed by CDP-diacylglycerol---serine O-phosphatidyltransferase: RSUY_23810.
* L-Serine => L-Tryptophan. L-Serine + Indoleglycerol phosphate <=> L-Tryptophan + D-Glyceraldehyde 3-phosphate + H2O (R02722, EC 4.2.1.20). Catalysed by tryptophan synthase alpha chain: RSUY_11630, RSUY_22880; tryptophan synthase beta chain: RSUY_11640, trpB (RSUY_22900).
* D-Glycerate <=> Hydroxypyruvate. D-Glycerate + NAD+ <=> Hydroxypyruvate + NADH + H+ (R01388, EC 1.1.1.81). Catalysed by glyoxylate/hydroxypyruvate/2-ketogluconate reductase: ghrB_1 (RSUY_14530), ghrB_2 (RSUY_40960); glyoxylate/hydroxypyruvate reductase: RSUY_30210, ghrA (RSUY_42150).
* D-Glycerate <=> Hydroxypyruvate. D-Glycerate + NADP+ <=> Hydroxypyruvate + NADPH + H+ (R01392, EC 1.1.1.79, 1.1.1.81). Catalysed by glyoxylate/hydroxypyruvate/2-ketogluconate reductase: ghrB_1, ghrB_2; glyoxylate/hydroxypyruvate reductase: RSUY_30210, ghrA.
* D-Glycerate => 2-Phospho-D-glycerate. D-Glycerate + ATP <=> 2-Phospho-D-glycerate + ADP (R08572, EC 2.7.1.165). Catalysed by glycerate 2-kinase: ttuD_1 (RSUY_02140), ttuD_2 (RSUY_27820).
* 2-Phospho-D-glycerate <=> 3-Phospho-D-glycerate (R01518, EC 5.4.2.11). Catalysed by 2,3-bisphosphoglycerate-dependent phosphoglycerate mutase: RSUY_29210; 2,3-bisphosphoglycerate-dependent phosphoglycerate mutase: pspA_2 (RSUY_27660).

This pathway is Glycine, serine and threonine metabolism - Ralstonia solanacearum UY031.
KEGG pathway rsy00260
Class: Metabolism > Amino acid metabolism

Serine is derived from 3-phospho-D-glycerate, an intermediate of glycolysis, and glycine is derived from serine. Threonine is an essential amino acid, which animals cannot synthesize. In bacteria and plants, threonine is derived from aspartate.

## Modules complete in this genome
* Serine biosynthesis, glycerate-3P => serine (M00020)
